One subsystem of SRR9220317.asm1 (Gibbons-Lab/2021_microbiome_course_data), a genome-scale metabolic model of an organism or community that the file does not name: 30 reactions and 21 genes.
The model file names no subsystems; reactions are grouped by the subsystem or pathway that their identifiers have in BiGG, VMH, KEGG or MetaCyc, so a group may be only a fragment of its pathway.

1. 4-aminobutyrate transaminase, EC 2.6.1.19
   4-Aminobutanoate + 2-Oxoglutarate → L-Glutamate + Succinic semialdehyde  (cytosol)
   Genes: k141_23_437 or k141_7_276

2. N-acetylglutamate synthase, EC 2.3.1.1
   Acetyl-CoA + L-Glutamate → N-Acetyl-L-glutamate + CoA + H+  (cytosol)
   Genes: k141_7_277 or k141_7_278

3. Acetylglutamate kinase, EC 2.7.2.8
   N-Acetyl-L-glutamate + ATP → N-Acetyl-L-glutamyl 5-phosphate + ADP  (cytosol)
   Genes: k141_7_277

4. N-acetyl-g-glutamyl-phosphate reductase, EC 1.2.1.38
   N-Acetyl-L-glutamate 5-semialdehyde + NADP+ + Phosphate ⇌ N-Acetyl-L-glutamyl 5-phosphate + H+ + NADPH  (cytosol)
   Genes: k141_7_279

5. Acetylornithine transaminase, EC 2.6.1.11
   N2-Acetyl-L-ornithine + 2-Oxoglutarate ⇌ N-Acetyl-L-glutamate 5-semialdehyde + L-Glutamate  (cytosol)
   Genes: k141_23_437 or k141_7_276

6. Glutamate 5-kinase, EC 2.7.2.11
   ATP + L-Glutamate → ADP + L-Glutamate 5-phosphate  (cytosol)
   Genes: k141_23_305 or k141_7_241

7. Glutamate-5-semialdehyde dehydrogenase, EC 1.2.1.41
   L-Glutamate 5-phosphate + H+ + NADPH → L-Glutamate 5-semialdehyde + NADP+ + Phosphate  (cytosol)
   Genes: k141_7_241

8. L-glutamate 5-semialdehyde dehydratase (spontaneous)
   L-Glutamate 5-semialdehyde → 1-Pyrroline-5-carboxylate + H2O + H+  (cytosol)
   Genes: none (spontaneous)

9. Pyrroline-5-carboxylate reductase, EC 1.5.1.2
   1-Pyrroline-5-carboxylate + 2 H+ + NADPH → NADP+ + L-Proline  (cytosol)
   Genes: k141_17_87

10. Pyrroline-5-carboxylate reductase(nadh), EC 1.5.1.2, 1.5.99.8
   1-Pyrroline-5-carboxylate + 2 H+ + NADH → NAD+ + L-Proline  (cytosol)
   Genes: k141_17_87

11. Ornithine transaminase, EC 2.6.1.13
   2-Oxoglutarate + Ornithine ⇌ L-Glutamate 5-semialdehyde + L-Glutamate  (cytosol)
   Genes: k141_23_437 or k141_7_276

12. Glutamate 5 semialdehyde dehydrogenase, EC 1.2.1.41
   L-Glutamate 5-phosphate + H+ + NADH → L-Glutamate 5-semialdehyde + NAD+ + Phosphate  (cytosol)
   Genes: k141_7_241

13. Succinate-semialdehyde dehydrogenase (NAD), EC 1.2.1.16, 1.2.1.24
   H2O + NAD+ + Succinic semialdehyde → 2 H+ + NADH + Succinate  (cytosol)
   Genes: k141_23_380

14. Succinate-semialdehyde dehydrogenase (NADP), EC 1.2.1.16, 1.2.1.79
   H2O + NADP+ + Succinic semialdehyde → 2 H+ + NADPH + Succinate  (cytosol)
   Genes: k141_23_380

15. Acetylornithine deacetylase, EC 3.5.1.14, 3.5.1.16
   N2-Acetyl-L-ornithine + H2O → Acetate + Ornithine  (cytosol)
   Genes: k141_26_150 or k141_7_278

16. Ornithine carbamoyltransferase, EC 2.1.3.3
   Carbamoyl phosphate + Ornithine ⇌ L-Citrulline + H+ + Phosphate  (cytosol)
   Genes: k141_7_275

17. Argininosuccinate synthase, EC 6.3.4.5
   L-Aspartate + ATP + L-Citrulline → AMP + N(omega)-(L-Arginino)succinate + H+ + Diphosphate  (cytosol)
   Genes: k141_7_272 or k141_7_273

18. Argininosuccinate lyase, EC 4.3.2.1
   N(omega)-(L-Arginino)succinate ⇌ L-Arginine + Fumarate  (cytosol)
   Genes: k141_17_145 or k141_7_272

19. L Arginine pyruvate transaminase, EC 2.6.1.84
   L-Arginine + Pyruvate ⇌ 2-Oxoarginine + L-Alanine  (cytosol)
   Genes: k141_21_32

20. Adenosylmethionine decarboxylase, EC 4.1.1.50
   S-Adenosyl-L-methionine + H+ → S-Adenosylmethioninamine + CO2  (cytosol)

21. Spermidine synthase, EC 2.5.1.16
   S-Adenosylmethioninamine + Putrescine → 5-Methylthioadenosine + H+ + Spermidine  (cytosol)

22. Methylthioadenosine nucleosidase, EC 3.2.2.16, 3.2.2.9
   5-Methylthioadenosine + H2O → 5-Methylthio-D-ribose + Adenine  (cytosol)
   Genes: k141_23_334

23. 5-methylthioribose kinase, EC 2.7.1.100
   5-Methylthio-D-ribose + ATP → 5-Methylthio-5-deoxy-D-ribose 1-phosphate + ADP + H+  (cytosol)

24. 5-methylthioribose-1-phosphate isomerase, EC 5.3.1.23
   5-Methylthio-5-deoxy-D-ribose 1-phosphate ⇌ 5-Methylthio-5-deoxy-D-ribulose 1-phosphate  (cytosol)

25. 5-Methylthio-5-deoxy-D-ribulose 1-phosphate dehydratase, EC 4.2.1.109
   5-Methylthio-5-deoxy-D-ribulose 1-phosphate → 2,3-diketo-5-methylthio-1-phosphopentane + H2O  (cytosol)

26. Carbamoyl-phosphate synthase (glutamine-hydrolysing), EC 6.3.5.5
   2 ATP + L-Glutamine + H2O + Bicarbonate → 2 ADP + Carbamoyl phosphate + L-Glutamate + 2 H+ + Phosphate  (cytosol)
   Genes: k141_17_165 or k141_17_166 or k141_7_91 or (k141_17_165 and k141_17_166) or (k141_17_165 and k141_23_272)

27. L erythro 4 Hydroxyglutamate2 oxoglutarate aminotransferase, EC 2.6.1.23
   2-Oxoglutarate + L erythro 4 Hydroxyglutamate → 4 Hydroxy 2 oxoglutarate + L-Glutamate  (cytosol)
   Genes: k141_23_306

28. L hydroxyproline reductase  NADP, EC 1.5.1.12, 1.5.1.2
   L 1 Pyrroline 3 hydroxy 5 carboxylate + 2 H+ + NADPH ⇌ Trans 4 Hydroxy L proline + NADP+  (cytosol)
   Genes: k141_17_87

29. Trans-4-Hydroxy-L-proline:NAD+ 5-oxidoreductase Arginine and proline metabolism EC:1.5.1.2, EC 1.5.1.12
   Trans 4 Hydroxy L proline + NAD+ ⇌ L 1 Pyrroline 3 hydroxy 5 carboxylate + 2 H+ + NADH  (cytosol)
   Genes: k141_17_87

30. L-1-pyrroline-3-hydroxy-5-carboxylate dehydrogenase, EC 1.2.1.88, 1.5.1.12
   L 1 Pyrroline 3 hydroxy 5 carboxylate + 2 H2O + NAD+ → L erythro 4 Hydroxyglutamate + H+ + NADH  (cytosol)

Genes: k141_23_437, k141_7_276, k141_7_277, k141_7_278, k141_26_150, k141_7_279, k141_17_145, k141_7_272, k141_7_273, k141_21_32, k141_17_165, k141_17_166, k141_7_91, k141_23_272, k141_23_306, k141_7_241, k141_23_305, k141_17_87, k141_23_334, k141_7_275, k141_23_380

Subsystem: Arginine and proline metabolism